# Non-homologous end-joining - Bacillus sp. X1(2014)
KEGG pathway gst03450
Organism: Bacillus sp. X1(2014) (Prokaryotes > Bacteria > Bacilli > Bacillus)
Derived from the reference map by orthology, which does not show that the pathway is active here.
Class: Genetic Information Processing > Replication and repair

Nonhomologous end joining (NHEJ) eliminates DNA double-strand breaks (DSBs) by direct ligation. NHEJ involves binding of the KU heterodimer to double-stranded DNA ends, recruitment of DNA-PKcs (MRX complex in yeast), processing of ends, and recruitment of the DNA ligase IV (LIG4)-XRCC4 complex, which brings about ligation. A recent study shows that bacteria accomplish NHEJ using just two proteins (Ku and DNA ligase), whereas eukaryotes require many factors. NHEJ repairs DSBs at all stages of the cell cycle, bringing about the ligation of two DNA DSBs without the need for sequence homology, and so is error-prone.

Genes:
HW35_02600: DNA repair protein [K10979]
HW35_02605: ATP-dependent DNA ligase [K01971; EC 6.5.1.1]
